One subsystem of iMM904_NADcorrected_1127_FTHFLm_YPD (tlawrence3/Tasmanian-Devil), a genome-scale metabolic model of Saccharomyces cerevisiae S288C: 3 reactions and 3 genes.

- H + Nicotinamide adenine dinucleotide phosphate reduced + D_Xylose => NADP+ + Xylitol in the cytoplasm. xylose reductase (EC 1.1.1.21, 1.1.1.307), encoded by GRE3 [YHR104W].
- NAD+ + Xylitol => H + Nicotinamide adenine dinucleotide reduced + D_Xylulose in the cytoplasm. xylitol dehydrogenase D xyulose forming (EC 1.1.1.14, 1.1.1.9), encoded by XYL2 [YLR070C].
- ATP + D_Xylulose => ADP + H + D Xylulose 5 phosphate in the cytoplasm. xylulokinase (EC 2.7.1.17), encoded by XKS1 [YGR194C].

Subsystem: Xylose Metabolism